# Metabolic pathways - Salipiger abyssi (part 9 of 9)
KEGG pathway paby01100
Organism: Salipiger abyssi (Prokaryotes > Bacteria > Alphaproteobacteria > Salipiger)
Genes are placed on KEGG's reference pathway by orthology. The organism may not use every step.

[Further reactions]
  Butanoic acid <=> Butanoyl-CoA. Butanoyl-CoA + Acetate <=> Butanoic acid + Acetyl-CoA (R01179, EC 2.8.3.8). Catalysed by acetate CoA/acetoacetate CoA-transferase alpha subunit: Ga0080574_TMP2867; acetate CoA/acetoacetate CoA-transferase beta subunit: Ga0080574_TMP2866.
  Pyridoxal <=> Pyridoxamine. Pyridoxamine + H2O + Oxygen <=> Pyridoxal + Ammonia + Hydrogen peroxide (R01710, EC 1.4.3.5). Catalysed by pyridoxamine 5'-phosphate oxidase: Ga0080574_TMP4327.
  Pyridoxal <=> Pyridoxine. Pyridoxine + Oxygen <=> Pyridoxal + Hydrogen peroxide (R01711, EC 1.4.3.5). Catalysed by pyridoxamine 5'-phosphate oxidase: Ga0080574_TMP4327.
  (R)-S-Lactoylglutathione <=> (R)-Lactate. (R)-S-Lactoylglutathione + H2O <=> Glutathione + (R)-Lactate (R01736, EC 3.1.2.6). Catalysed by hydroxyacylglutathione hydrolase: Ga0080574_TMP2470.
  O-Acetyl-L-homoserine <=> L-Homoserine. Acetyl-CoA + L-Homoserine <=> CoA + O-Acetyl-L-homoserine (R01776, EC 2.3.1.31). Catalysed by homoserine O-acetyltransferase/O-succinyltransferase: Ga0080574_TMP1127; homoserine O-succinyltransferase/O-acetyltransferase: Ga0080574_TMP4426.
  Quinate <=> 3-Dehydroquinate. Quinate + NAD+ <=> 3-Dehydroquinate + NADH + H+ (R01872, EC 1.1.1.24). Catalysed by quinate/shikimate dehydrogenase (NAD+): Ga0080574_TMP2880.
  D-Glucosamine <=> D-Glucosamine 6-phosphate. ATP + D-Glucosamine <=> ADP + D-Glucosamine 6-phosphate (R01961, EC 2.7.1.8). Catalysed by glucosamine kinase: Ga0080574_TMP3854.
  O-Acetyl-L-homoserine <=> L-Homocysteine. O-Acetyl-L-homoserine + Thiosulfate + Thioredoxin + H+ <=> L-Homocysteine + Sulfite + Thioredoxin disulfide + Acetate (R02026). Catalysed by O-acetylhomoserine (thiol)-lyase: Ga0080574_TMP1358.
  Imidazole-4-acetaldehyde <=> Imidazole-4-acetate. Imidazole-4-acetaldehyde + NAD+ + H2O <=> Imidazole-4-acetate + NADH + H+ (R04065, EC 1.2.1.3). Catalysed by aldehyde dehydrogenase (NAD+): Ga0080574_TMP1244, Ga0080574_TMP2900, Ga0080574_TMP2929, Ga0080574_TMP460, Ga0080574_TMP4962, Ga0080574_TMP4994.
  Nicotinamide-beta-riboside <=> Nicotinamide. Nicotinamide-beta-riboside + Orthophosphate <=> Nicotinamide + alpha-D-Ribose 1-phosphate (R02294, EC 2.4.2.1). Catalysed by purine-nucleoside phosphorylase: Ga0080574_TMP3166.
  Nicotinamide-beta-riboside <=> Nicotinamide D-ribonucleotide. Nicotinamide D-ribonucleotide + H2O <=> Nicotinamide-beta-riboside + Orthophosphate (R02323, EC 3.1.3.5). Catalysed by 5'/3'-nucleotidase: 5'-nucleotidase; 5'-nucleotidase / UDP-sugar diphosphatase: Ga0080574_TMP1754.
  Nicotinamide D-ribonucleotide <=> NAD+. NAD+ + H2O <=> AMP + Nicotinamide D-ribonucleotide (R00103, EC 3.6.1.22, 3.6.1.9). Catalysed by NAD+ diphosphatase: Ga0080574_TMP3464; nucleoside triphosphate diphosphatase: Ga0080574_TMP4226.
  Nicotinamide D-ribonucleotide <=> NAD+. ATP + Nicotinamide D-ribonucleotide <=> Diphosphate + NAD+ (R00137, EC 2.7.7.18). Catalysed by nicotinate-nucleotide adenylyltransferase: Ga0080574_TMP1677.
  Nicotinamide D-ribonucleotide <=> Nicotinate D-ribonucleotide. Nicotinamide D-ribonucleotide + H2O <=> Nicotinate D-ribonucleotide + Ammonia (R02322, EC 3.5.1.42). Catalysed by nicotinamide-nucleotide amidase: Ga0080574_TMP4032.
  2,4-Diketo-3-deoxy-L-fuconate <=> (S)-Lactate. 2,4-Diketo-3-deoxy-L-fuconate + H2O <=> (S)-Lactate + Pyruvate (R10691, EC 3.7.1.26). Catalysed by 2,4-didehydro-3-deoxy-L-rhamnonate hydrolase: Ga0080574_TMP3761.
  Deoxycytidine <=> Deoxyuridine. Deoxycytidine + H2O <=> Deoxyuridine + Ammonia (R02485, EC 3.5.4.5). Catalysed by cytidine deaminase: Ga0080574_TMP1435.
  Deoxyuridine <=> dUMP. ATP + Deoxyuridine <=> ADP + dUMP (R02099, EC 2.7.1.21). Catalysed by thymidine kinase: Ga0080574_TMP2981.
  Deoxyuridine <=> dUMP. dUMP + H2O <=> Deoxyuridine + Orthophosphate (R02102, EC 3.1.3.5, 3.1.3.89). Catalysed by 5'/3'-nucleotidase: 5'-nucleotidase; 5'-nucleotidase: Ga0080574_TMP2211; 5'-nucleotidase / UDP-sugar diphosphatase: Ga0080574_TMP1754.
  Deoxyuridine <=> Uracil. Deoxyuridine + Orthophosphate <=> Uracil + 2-Deoxy-D-ribose 1-phosphate (R02484, EC 2.4.2.4, 2.4.2.1). Catalysed by thymidine phosphorylase: Ga0080574_TMP1434; purine-nucleoside phosphorylase: Ga0080574_TMP3166.
  (R)-Lactaldehyde <=> Methylglyoxal. (R)-Lactaldehyde + NAD+ <=> Methylglyoxal + NADH + H+ (R02527, EC 1.1.1.79). Catalysed by glyoxylate/hydroxypyruvate reductase: Ga0080574_TMP1132, Ga0080574_TMP3186, Ga0080574_TMP3608.
  (R)-S-Lactoylglutathione <=> Methylglyoxal. (R)-S-Lactoylglutathione <=> Glutathione + Methylglyoxal (R02530, EC 4.4.1.5). Catalysed by lactoylglutathione lyase: Ga0080574_TMP3358, Ga0080574_TMP4609.
  beta-D-Fructose 6-phosphate <=> alpha-D-Glucose 6-phosphate. alpha-D-Glucose 6-phosphate <=> beta-D-Fructose 6-phosphate (R02740, EC 5.3.1.9). Catalysed by glucose-6-phosphate isomerase: Ga0080574_TMP4000.
  2-Deoxy-D-ribose 1-phosphate <=> 2-Deoxy-D-ribose 5-phosphate (R02749, EC 5.4.2.7). Catalysed by phosphopentomutase: Ga0080574_TMP1433.
  2-Deoxy-D-ribose 5-phosphate <=> D-Glyceraldehyde 3-phosphate. 2-Deoxy-D-ribose 5-phosphate <=> D-Glyceraldehyde 3-phosphate + Acetaldehyde (R01066, EC 4.1.2.4). Catalysed by deoxyribose-phosphate aldolase: Ga0080574_TMP2690.
  2-Deoxy-D-ribose 5-phosphate <=> Deoxyribose. 2-Deoxy-D-ribose 5-phosphate + ADP <=> Deoxyribose + ATP (R02750, EC 2.7.1.15). Catalysed by ribokinase: Ga0080574_TMP2280.
  3-Oxoacyl-[acyl-carrier protein] <=> (3R)-3-Hydroxyacyl-[acyl-carrier protein]. (3R)-3-Hydroxyacyl-[acyl-carrier protein] + NADP+ <=> 3-Oxoacyl-[acyl-carrier protein] + NADPH + H+ (R02767, EC 1.1.1.100). Catalysed by 3-oxoacyl-[acyl-carrier protein] reductase: Ga0080574_TMP172, Ga0080574_TMP1893, Ga0080574_TMP1930, Ga0080574_TMP2930, Ga0080574_TMP3838, Ga0080574_TMP3884, Ga0080574_TMP4223, Ga0080574_TMP5135.
  (3R)-3-Hydroxyacyl-[acyl-carrier protein] <=> trans-2,3-Dehydroacyl-[acyl-carrier protein]. (3R)-3-Hydroxyacyl-[acyl-carrier protein] <=> trans-2,3-Dehydroacyl-[acyl-carrier protein] + H2O (R10208, EC 4.2.1.59). Catalysed by 3-hydroxyacyl-[acyl-carrier protein] dehydratase / trans-2-decenoyl-[acyl-carrier protein] isomerase: Ga0080574_TMP1330; 3-hydroxyacyl-[acyl-carrier-protein] dehydratase: Ga0080574_TMP4312.
  UDP-N-acetylmuramoyl-L-alanine <=> UDP-N-acetylmuramoyl-L-alanyl-D-glutamate. ATP + UDP-N-acetylmuramoyl-L-alanine + D-Glutamate <=> ADP + Orthophosphate + UDP-N-acetylmuramoyl-L-alanyl-D-glutamate (R02783, EC 6.3.2.9). Catalysed by UDP-N-acetylmuramoylalanine--D-glutamate ligase: Ga0080574_TMP1189.
  UDP-N-acetylmuramoyl-L-alanyl-gamma-D-glutamyl-L-lysine <=> UDPMurNAc(oyl-L-Ala-D-gamma-Glu-L-Lys-D-Ala-D-Ala). ATP + UDP-N-acetylmuramoyl-L-alanyl-gamma-D-glutamyl-L-lysine + D-Alanyl-D-alanine <=> ADP + Orthophosphate + UDPMurNAc(oyl-L-Ala-D-gamma-Glu-L-Lys-D-Ala-D-Ala) (R04573, EC 6.3.2.10). Catalysed by UDP-N-acetylmuramoyl-tripeptide--D-alanyl-D-alanine ligase: Ga0080574_TMP1191.
  UDPMurNAc(oyl-L-Ala-D-gamma-Glu-L-Lys-D-Ala-D-Ala) <=> MurAc(oyl-L-Ala-D-gamma-Glu-L-Lys-D-Ala-D-Ala)-diphospho-undecaprenol. UDPMurNAc(oyl-L-Ala-D-gamma-Glu-L-Lys-D-Ala-D-Ala) + di-trans,poly-cis-Undecaprenyl phosphate <=> UMP + MurAc(oyl-L-Ala-D-gamma-Glu-L-Lys-D-Ala-D-Ala)-diphospho-undecaprenol (R05629, EC 2.7.8.13). Catalysed by phospho-N-acetylmuramoyl-pentapeptide-transferase: Ga0080574_TMP1190.
  MurAc(oyl-L-Ala-D-gamma-Glu-L-Lys-D-Ala-D-Ala)-diphospho-undecaprenol <=> Undecaprenyl-diphospho-N-acetylmuramoyl-(N-acetylglucosamine)-L-alanyl-gamma-D-glutamyl-L-lysyl-D-alanyl-D-alanine. MurAc(oyl-L-Ala-D-gamma-Glu-L-Lys-D-Ala-D-Ala)-diphospho-undecaprenol + UDP-N-acetyl-alpha-D-glucosamine <=> Undecaprenyl-diphospho-N-acetylmuramoyl-(N-acetylglucosamine)-L-alanyl-gamma-D-glutamyl-L-lysyl-D-alanyl-D-alanine + UDP (R05662, EC 2.4.1.227). Catalysed by UDP-N-acetylglucosamine--N-acetylmuramyl-(pentapeptide) pyrophosphoryl-undecaprenol N-acetylglucosamine transferase: Ga0080574_TMP1185.
  XTP <=> Xanthosine 5'-phosphate. XTP + H2O <=> Xanthosine 5'-phosphate + Diphosphate (R02720, EC 3.6.1.66). Catalysed by XTP/dITP diphosphohydrolase: Ga0080574_TMP2286.
  Pantetheine <=> Pantetheine 4'-phosphate. ATP + Pantetheine <=> ADP + Pantetheine 4'-phosphate (R02971, EC 2.7.1.33). Catalysed by type III pantothenate kinase: Ga0080574_TMP4545.
  3-Mercaptolactate <=> Mercaptopyruvate. 3-Mercaptolactate + NAD+ <=> Mercaptopyruvate + NADH + H+ (R03104, EC 1.1.1.27). Catalysed by L-lactate dehydrogenase: Ga0080574_TMP3232.
  UDP-N-acetylmuramoyl-L-alanine <=> UDP-N-acetylmuramate. ATP + UDP-N-acetylmuramate + L-Alanine <=> ADP + Orthophosphate + UDP-N-acetylmuramoyl-L-alanine (R03193, EC 6.3.2.8). Catalysed by UDP-N-acetylmuramate--alanine ligase: Ga0080574_TMP1184.
  4-Trimethylammoniobutanal <=> 4-Trimethylammoniobutanoate. 4-Trimethylammoniobutanal + NAD+ + H2O <=> 4-Trimethylammoniobutanoate + NADH + H+ (R03283, EC 1.2.1.3). Catalysed by aldehyde dehydrogenase (NAD+): Ga0080574_TMP1244, Ga0080574_TMP2900, Ga0080574_TMP2929, Ga0080574_TMP460, Ga0080574_TMP4962, Ga0080574_TMP4994.
  2-Carboxy-2,5-dihydro-5-oxofuran-2-acetate <=> 3-Carboxy-cis,cis-muconate (R03307, EC 5.5.1.2). Catalysed by 3-carboxy-cis,cis-muconate cycloisomerase: Ga0080574_TMP2130.
  3-Carboxy-cis,cis-muconate <=> 3,4-Dihydroxybenzoate. 3,4-Dihydroxybenzoate + Oxygen <=> 3-Carboxy-cis,cis-muconate (R01631, EC 1.13.11.3). Catalysed by protocatechuate 3,4-dioxygenase, alpha subunit: Ga0080574_TMP2129; protocatechuate 3,4-dioxygenase, beta subunit: Ga0080574_TMP2128.
  2-Carboxy-2,5-dihydro-5-oxofuran-2-acetate <=> 2-Oxo-2,3-dihydrofuran-5-acetate. 2-Carboxy-2,5-dihydro-5-oxofuran-2-acetate <=> 2-Oxo-2,3-dihydrofuran-5-acetate + CO2 (R03470, EC 4.1.1.44). Catalysed by 4-carboxymuconolactone decarboxylase: Ga0080574_TMP2127, Ga0080574_TMP4552, Ga0080574_TMP4961, Ga0080574_TMP5039, Ga0080574_TMP978.
  2',3'-Cyclic AMP <=> 3'-AMP. 2',3'-Cyclic AMP + H2O <=> 3'-AMP (R03537, EC 3.1.4.16). Catalysed by 2',3'-cyclic-nucleotide 2'-phosphodiesterase / 3'-nucleotidase: Ga0080574_TMP3462; 2',3'-cyclic-nucleotide 2'-phosphodiesterase: Ga0080574_TMP4708.
  3'-AMP <=> Adenosine. 3'-AMP + H2O <=> Adenosine + Orthophosphate (R01562, EC 3.1.3.6). Catalysed by 2',3'-cyclic-nucleotide 2'-phosphodiesterase / 3'-nucleotidase: Ga0080574_TMP3462; 5'/3'-nucleotidase: 5'-nucleotidase.
  2',3'-Cyclic UMP <=> 3'-UMP. 2',3'-Cyclic UMP + H2O <=> 3'-UMP (R03538, EC 3.1.4.16). Catalysed by 2',3'-cyclic-nucleotide 2'-phosphodiesterase / 3'-nucleotidase: Ga0080574_TMP3462; 2',3'-cyclic-nucleotide 2'-phosphodiesterase: Ga0080574_TMP4708.
  3'-UMP <=> Uridine. 3'-UMP + H2O <=> Uridine + Orthophosphate (R01877, EC 3.1.3.6). Catalysed by 2',3'-cyclic-nucleotide 2'-phosphodiesterase / 3'-nucleotidase: Ga0080574_TMP3462; 5'/3'-nucleotidase: 5'-nucleotidase.
  Cyanate <=> Carbamate. Cyanate + H+ + HCO3- <=> CO2 + Carbamate (R03546, EC 4.2.1.104). Catalysed by cyanate lyase: Ga0080574_TMP2535.
  Carbamate <=> Carbamoyl phosphate. ATP + Carbamate <=> ADP + Carbamoyl phosphate (R01395, EC 6.3.5.5). Catalysed by carbamoyl-phosphate synthase large subunit: Ga0080574_TMP2404; carbamoyl-phosphate synthase small subunit: Ga0080574_TMP1273.
  L-Selenocysteine <=> L-Alanine + Hydrogen selenide. L-Selenocysteine + Reduced acceptor <=> Hydrogen selenide + L-Alanine + Acceptor (R03599, EC 4.4.1.16). Catalysed by cysteine desulfurase / selenocysteine lyase: Ga0080574_TMP998.
  Hydrogen selenide <=> Selenophosphoric acid. ATP + Hydrogen selenide + H2O <=> AMP + Selenophosphoric acid + Orthophosphate (R03595, EC 2.7.9.3). Catalysed by selenide, water dikinase: Ga0080574_TMP1098.
  Phylloquinone <=> Phylloquinol. Phylloquinone + NADH + H+ <=> Phylloquinol + NAD+ (R03816, EC 1.6.5.2). Catalysed by NAD(P)H dehydrogenase (quinone): Ga0080574_TMP4324.
  2',3'-Cyclic CMP <=> 3'-CMP. 2',3'-Cyclic CMP + H2O <=> 3'-CMP (R03929, EC 3.1.4.16). Catalysed by 2',3'-cyclic-nucleotide 2'-phosphodiesterase / 3'-nucleotidase: Ga0080574_TMP3462; 2',3'-cyclic-nucleotide 2'-phosphodiesterase: Ga0080574_TMP4708.
  3'-CMP <=> Cytidine. 3'-CMP + H2O <=> Cytidine + Orthophosphate (R02370, EC 3.1.3.6). Catalysed by 2',3'-cyclic-nucleotide 2'-phosphodiesterase / 3'-nucleotidase: Ga0080574_TMP3462; 5'/3'-nucleotidase: 5'-nucleotidase.
  3-Hydroxyisovaleryl-CoA <=> 3-Methylcrotonyl-CoA. 3-Hydroxyisovaleryl-CoA <=> 3-Methylcrotonyl-CoA + H2O (R04137, EC 4.2.1.17). Catalysed by 3-hydroxyacyl-CoA dehydrogenase / enoyl-CoA hydratase / 3-hydroxybutyryl-CoA epimerase: Ga0080574_TMP3734.
  (2S,3S)-3-Hydroxy-2-methylbutanoyl-CoA <=> 2-Methylacetoacetyl-CoA. (2S,3S)-3-Hydroxy-2-methylbutanoyl-CoA + NAD+ <=> 2-Methylacetoacetyl-CoA + NADH + H+ (R04203, EC 1.1.1.35). Catalysed by 3-hydroxyacyl-CoA dehydrogenase / enoyl-CoA hydratase / 3-hydroxybutyryl-CoA epimerase: Ga0080574_TMP3734.
  (2S,3S)-3-Hydroxy-2-methylbutanoyl-CoA <=> 2-Methylbut-2-enoyl-CoA. (2S,3S)-3-Hydroxy-2-methylbutanoyl-CoA <=> 2-Methylbut-2-enoyl-CoA + H2O (R04204, EC 4.2.1.17). Catalysed by 3-hydroxyacyl-CoA dehydrogenase / enoyl-CoA hydratase / 3-hydroxybutyryl-CoA epimerase: Ga0080574_TMP3734.
  2-Methylbut-2-enoyl-CoA <=> (S)-2-Methylbutanoyl-CoA. (S)-2-Methylbutanoyl-CoA + Acceptor <=> 2-Methylbut-2-enoyl-CoA + Reduced acceptor (R03172, EC 1.3.8.7). Catalysed by acyl-CoA dehydrogenase: Ga0080574_TMP5051, Ga0080574_TMP511.
  Phenylpropanoate <=> cis-3-(Carboxy-ethyl)-3,5-cyclo-hexadiene-1,2-diol. Phenylpropanoate + Oxygen + NADH + H+ <=> cis-3-(Carboxy-ethyl)-3,5-cyclo-hexadiene-1,2-diol + NAD+ (R06782, EC 1.14.12.19). Catalysed by 3-phenylpropionate/trans-cinnamate dioxygenase ferredoxin reductase component: Ga0080574_TMP2723.
  5-Hydroxyindoleacetaldehyde <=> 5-Hydroxyindoleacetate. 5-Hydroxyindoleacetaldehyde + NAD+ + H2O <=> 5-Hydroxyindoleacetate + H+ + NADH (R04903, EC 1.2.1.3). Catalysed by aldehyde dehydrogenase (NAD+): Ga0080574_TMP1244, Ga0080574_TMP2900, Ga0080574_TMP2929, Ga0080574_TMP460, Ga0080574_TMP4962, Ga0080574_TMP4994.
  L-Selenocystathionine <=> Selenohomocysteine. L-Selenocystathionine + H2O <=> Selenohomocysteine + Ammonia + Pyruvate (R04941, EC 4.4.1.13). Catalysed by cysteine-S-conjugate beta-lyase: Ga0080574_TMP260, Ga0080574_TMP5151; cysteine-S-conjugate beta-lyase: Ga0080574_TMP2828.
  Selenohomocysteine <=> L-Selenomethionine. Selenohomocysteine + 5-Methyltetrahydropteroyltri-L-glutamate <=> L-Selenomethionine + Tetrahydropteroyltri-L-glutamate (R09365, EC 2.1.1.13). Catalysed by 5-methyltetrahydrofolate--homocysteine methyltransferase: Ga0080574_TMP3719, Ga0080574_TMP4290, Ga0080574_TMP4291.
  L-Selenomethionine <=> Selenomethionyl-tRNA(Met). ATP + L-Selenomethionine + tRNA(Met) <=> AMP + Diphosphate + Selenomethionyl-tRNA(Met) (R04773, EC 6.1.1.10). Catalysed by methionyl-tRNA synthetase: Ga0080574_TMP1739.
  2',3'-Cyclic GMP <=> Guanosine 3'-phosphate. 2',3'-Cyclic GMP + H2O <=> Guanosine 3'-phosphate (R05135, EC 3.1.4.16). Catalysed by 2',3'-cyclic-nucleotide 2'-phosphodiesterase / 3'-nucleotidase: Ga0080574_TMP3462; 2',3'-cyclic-nucleotide 2'-phosphodiesterase: Ga0080574_TMP4708.
  Guanosine 3'-phosphate <=> Guanosine. Guanosine 3'-phosphate + H2O <=> Guanosine + Orthophosphate (R02148, EC 3.1.3.6). Catalysed by 2',3'-cyclic-nucleotide 2'-phosphodiesterase / 3'-nucleotidase: Ga0080574_TMP3462; 5'/3'-nucleotidase: 5'-nucleotidase.
  Ethanol <=> Acetaldehyde. Ethanol + 2 Ferricytochrome c <=> 2 Ferrocytochrome c + Acetaldehyde + 2 H+ (R05198, EC 1.1.2.8). Catalysed by alcohol dehydrogenase (cytochrome c): Ga0080574_TMP3323.
  trans-3-Chloroacrylic acid <=> trans-3-Chloroallyl aldehyde. trans-3-Chloroallyl aldehyde + H2O <=> trans-3-Chloroacrylic acid + 2 H+ (R05237, EC 1.2.1.3). Catalysed by aldehyde dehydrogenase (NAD+): Ga0080574_TMP1244, Ga0080574_TMP2900, Ga0080574_TMP2929, Ga0080574_TMP460, Ga0080574_TMP4962, Ga0080574_TMP4994.
  trans-3-Chloroallyl aldehyde <=> trans-3-Chloro-2-propene-1-ol. trans-3-Chloro-2-propene-1-ol + NAD+ <=> trans-3-Chloroallyl aldehyde + NADH + H+ (R05233, EC 1.1.1.1). Catalysed by S-(hydroxymethyl)glutathione dehydrogenase / alcohol dehydrogenase: Ga0080574_TMP279, Ga0080574_TMP4995; alcohol dehydrogenase, propanol-preferring: Ga0080574_TMP5016.
  cis-3-Chloroacrylic acid <=> cis-3-Chloroallyl aldehyde. cis-3-Chloroallyl aldehyde + H2O <=> cis-3-Chloroacrylic acid + 2 H+ (R05238, EC 1.2.1.3). Catalysed by aldehyde dehydrogenase (NAD+): Ga0080574_TMP1244, Ga0080574_TMP2900, Ga0080574_TMP2929, Ga0080574_TMP460, Ga0080574_TMP4962, Ga0080574_TMP4994.
  cis-3-Chloroallyl aldehyde <=> cis-3-Chloro-2-propene-1-ol. cis-3-Chloro-2-propene-1-ol + NAD+ <=> cis-3-Chloroallyl aldehyde + NADH + H+ (R05234, EC 1.1.1.1). Catalysed by S-(hydroxymethyl)glutathione dehydrogenase / alcohol dehydrogenase: Ga0080574_TMP279, Ga0080574_TMP4995; alcohol dehydrogenase, propanol-preferring: Ga0080574_TMP5016.
  Chloroacetic acid <=> Chloroacetaldehyde. Chloroacetaldehyde + NAD+ + H2O <=> Chloroacetic acid + NADH + H+ (R05286, EC 1.2.1.3). Catalysed by aldehyde dehydrogenase (NAD+): Ga0080574_TMP1244, Ga0080574_TMP2900, Ga0080574_TMP2929, Ga0080574_TMP460, Ga0080574_TMP4962, Ga0080574_TMP4994.
  Chloroacetaldehyde <=> 2-Chloroethanol. 2-Chloroethanol + 2 Ferricytochrome c <=> Chloroacetaldehyde + 2 Ferrocytochrome c + 2 H+ (R05285, EC 1.1.2.8). Catalysed by alcohol dehydrogenase (cytochrome c): Ga0080574_TMP3323.
  Chloroacetic acid <=> Glycolate. Chloroacetic acid + H2O <=> Glycolate + Hydrochloric acid (R05287, EC 3.8.1.2, 3.8.1.3). Catalysed by 2-haloacid dehalogenase: Ga0080574_TMP1743; haloacetate dehalogenase: Ga0080574_TMP4623.
  Adipyl-CoA <=> 5-Carboxy-2-pentenoyl-CoA. Adipyl-CoA + FAD <=> 5-Carboxy-2-pentenoyl-CoA + FADH2 (R06943, EC 1.3.99.-). Catalysed by acyl-CoA dehydrogenase: Ga0080574_TMP178.
  2-Chloromaleylacetate <=> 2-Maleylacetate. 2-Chloromaleylacetate + NADH <=> 2-Maleylacetate + NAD+ + Cl- (R05355, EC 1.3.1.32). Catalysed by maleylacetate reductase: Ga0080574_TMP993.
  cis-2-Chloro-4-carboxymethylenebut-2-en-1,4-olide <=> 2-Chloromaleylacetate. cis-2-Chloro-4-carboxymethylenebut-2-en-1,4-olide + H2O <=> 2-Chloromaleylacetate (R05511, EC 3.1.1.45). Catalysed by carboxymethylenebutenolidase: Ga0080574_TMP228.
  Cobalt-precorrin 3 <=> Cobalt-precorrin 4. Cobalt-precorrin 3 + S-Adenosyl-L-methionine <=> Cobalt-precorrin 4 + S-Adenosyl-L-homocysteine (R05809, EC 2.1.1.131). Catalysed by precorrin-3B C17-methyltransferase / cobalt-factor III methyltransferase: Ga0080574_TMP1469.
  L-Allothreonine <=> Glycine. L-Allothreonine <=> Glycine + Acetaldehyde (R06171, EC 4.1.2.48). Catalysed by threonine aldolase: Ga0080574_TMP1719.
  4-Fluorocatechol <=> 3-Fluoro-cis,cis-muconate. 4-Fluorocatechol + Oxygen <=> 3-Fluoro-cis,cis-muconate (R08115, EC 1.13.11.1). Catalysed by catechol 1,2-dioxygenase: Ga0080574_TMP2954.
  3-Fluoro-cis,cis-muconate <=> 4-Fluoromuconolactone (R08116, EC 5.5.1.1). Catalysed by muconate cycloisomerase: Ga0080574_TMP2952.
  4-Fluoromuconolactone <=> 2-Maleylacetate. 4-Fluoromuconolactone + H2O <=> 2-Maleylacetate + Hydrofluoric acid (R08121, EC 3.1.1.45). Catalysed by carboxymethylenebutenolidase: Ga0080574_TMP228.
  Linamarin <=> Acetone cyanohydrin. Linamarin + H2O <=> Acetone cyanohydrin + beta-D-Glucose (R10040, EC 3.2.1.21). Catalysed by beta-glucosidase: Ga0080574_TMP4449.
  Biotin sulfoxide <=> Biotin. Biotin sulfoxide + NADPH + H+ <=> Biotin + NADP+ + H2O (R10127, EC 1.-.-.-). Catalysed by biotin/methionine sulfoxide reductase: Ga0080574_TMP2569, Ga0080574_TMP258.
  2-Furoate <=> 2-Furoyl-CoA. ATP + 2-Furoate + CoA <=> AMP + Diphosphate + 2-Furoyl-CoA (R02986, EC 6.2.1.31). Catalysed by 2-furoate---CoA ligase: Ga0080574_TMP3696.
  2-Furoyl-CoA <=> S-(5-Hydroxy-2-furoyl)-CoA. 2-Furoyl-CoA + Acceptor + H2O <=> S-(5-Hydroxy-2-furoyl)-CoA + Reduced acceptor (R02987, EC 1.3.99.8). Catalysed by 2-furoyl-CoA dehydrogenase large subunit: Ga0080574_TMP3693; 2-furoyl-CoA dehydrogenase FAD binding subunit: Ga0080574_TMP3694; 2-furoyl-CoA dehydrogenase 2Fe-2S iron sulfur subunit: Ga0080574_TMP3695.
  2-Oxoglutaryl-CoA <=> 2-Oxoglutarate. 2-Oxoglutaryl-CoA + H2O <=> 2-Oxoglutarate + CoA (R10210). Catalysed by 2-oxoglutaroyl-CoA hydrolase: Ga0080574_TMP3697.
  Propane <=> Propan-2-ol. Propane + NADH + H+ + Oxygen <=> Propan-2-ol + NAD+ + H2O (R10702, EC 1.14.13.227). Catalysed by propane 2-monooxygenase large subunit: Ga0080574_TMP3298; propane 2-monooxygenase small subunit: Ga0080574_TMP3300; propane monooxygenase reductase component: Ga0080574_TMP3299; propane monooxygenase coupling protein: Ga0080574_TMP3301.
  Propan-2-ol <=> Acetone. Propan-2-ol + NAD+ <=> Acetone + NADH + H+ (R10703, EC 1.1.1.-). Catalysed by NAD+-dependent secondary alcohol dehydrogenase Adh1: Ga0080574_TMP3306.
  (S)-2-Aminobutanoate <=> 2-Oxobutanoate. (S)-2-Aminobutanoate + 2-Oxoglutarate <=> 2-Oxobutanoate + L-Glutamate (R10991, EC 2.6.1.42). Catalysed by branched-chain amino acid aminotransferase: Ga0080574_TMP1658, Ga0080574_TMP2278, Ga0080574_TMP3117.
  (S)-2-Aminobutanoate <=> gamma-L-Glutamyl-L-2-aminobutyrate. ATP + L-Glutamate + (S)-2-Aminobutanoate <=> ADP + Orthophosphate + gamma-L-Glutamyl-L-2-aminobutyrate (R10993, EC 6.3.2.2). Catalysed by glutamate---cysteine ligase: Ga0080574_TMP1236.
  gamma-L-Glutamyl-L-2-aminobutyrate <=> Ophthalmate. ATP + gamma-L-Glutamyl-L-2-aminobutyrate + Glycine <=> ADP + Orthophosphate + Ophthalmate (R10994, EC 6.3.2.3). Catalysed by glutathione synthase: Ga0080574_TMP1604.
  H. pylori KDO2-lipid IVA <=> Stearoyl-KDO2-lipid IVA. Octadecanoyl-[acyl-carrier protein] + H. pylori KDO2-lipid IVA <=> Stearoyl-KDO2-lipid IVA + Acyl-carrier protein (R12193, EC 2.3.1.-). Catalysed by Kdo2-lipid IVA lauroyltransferase/acyltransferase: Ga0080574_TMP4624.
  Acyl-[acyl-carrier protein] <=> Acyl phosphate. Acyl-[acyl-carrier protein] + Orthophosphate <=> Acyl phosphate + Acyl-carrier protein (R12240, EC 2.3.1.274). Catalysed by phosphate acyltransferase: Ga0080574_TMP4151.
  (2R)-2-Hydroxy-4-(methylsulfanyl)butanoate <=> (2R)-4-(Dimethylsulfaniumyl)-2-hydroxybutanoate. S-Adenosyl-L-methionine + (2R)-2-Hydroxy-4-(methylsulfanyl)butanoate <=> S-Adenosyl-L-homocysteine + (2R)-4-(Dimethylsulfaniumyl)-2-hydroxybutanoate (R12666, EC 2.1.1.373). Catalysed by 2-hydroxy-4-(methylsulfanyl)butanoate S-methyltransferase: Ga0080574_TMP997.
  Daidzin <=> Daidzein. Daidzin + H2O <=> Daidzein + beta-D-Glucose (R13051, EC 3.2.1.21). Catalysed by beta-glucosidase: Ga0080574_TMP4449.
  Acyl-[acyl-carrier protein] + Malonyl-[acyl-carrier protein] <=> 3-Oxoacyl-[acyl-carrier protein] + CO2 + Acyl-carrier protein (R02768, EC 2.3.1.179, 2.3.1.41). Catalysed by 3-oxoacyl-[acyl-carrier-protein] synthase I: Ga0080574_TMP1331; 3-oxoacyl-[acyl-carrier-protein] synthase II: Ga0080574_TMP4267.

[Other genes on the map]
  Ga0080574_TMP3199: cytochrome c oxidase cbb3-type subunit 1 [K00404; EC 7.1.1.9]
  Ga0080574_TMP3198: cytochrome c oxidase cbb3-type subunit 2 [K00405]
  Ga0080574_TMP3196: cytochrome c oxidase cbb3-type subunit 3 [K00406]
  Ga0080574_TMP3197: cytochrome c oxidase cbb3-type subunit 4 [K00407]
  Ga0080574_TMP1577: ubiquinol-cytochrome c reductase iron-sulfur subunit [K00411; EC 7.1.1.8]
  Ga0080574_TMP1578: ubiquinol-cytochrome c reductase cytochrome b subunit [K00412]
  Ga0080574_TMP1579: ubiquinol-cytochrome c reductase cytochrome c1 subunit [K00413]
  Ga0080574_TMP2962: cyd operon protein YbgT [K00424; EC 7.1.1.7]
  Ga0080574_TMP2677: F-type H+-transporting ATPase subunit b [K02109]
  Ga0080574_TMP2678: F-type H+-transporting ATPase subunit b [K02109]
  Ga0080574_TMP2473: ATP synthase F1 subcomplex alpha subunit [K02111; EC 7.1.2.2, 7.2.2.1]
  Ga0080574_TMP861: F-type H+-transporting ATPase subunit alpha [K02111; EC 7.1.2.2, 7.2.2.1]
  Ga0080574_TMP2475: ATP synthase F1 subcomplex beta subunit [K02112; EC 7.1.2.2, 7.2.2.1]
  Ga0080574_TMP854: F-type H+-transporting ATPase subunit beta [K02112; EC 7.1.2.2, 7.2.2.1]
  Ga0080574_TMP2472: ATP synthase F1 subcomplex delta subunit [K02113]
  Ga0080574_TMP2476: ATP synthase F1 subcomplex epsilon subunit [K02114]
  Ga0080574_TMP855: F-type H+-transporting ATPase subunit epsilon [K02114]
  Ga0080574_TMP2474: F-type H+-transporting ATPase subunit gamma [K02115]
  Ga0080574_TMP862: F-type H+-transporting ATPase subunit gamma [K02115]
  Ga0080574_TMP1226: cytochrome c oxidase assembly protein subunit 11 [K02258]
  Ga0080574_TMP1268: cytochrome c oxidase subunit 1 [K02274; EC 7.1.1.9]
  Ga0080574_TMP1223: cytochrome c oxidase subunit 2 [K02275; EC 7.1.1.9]
  Ga0080574_TMP1227: cytochrome c oxidase subunit 3 [K02276; EC 7.1.1.9]
  Ga0080574_TMP2519: cytochrome bo3 quinol oxidase subunit 3 [K02299]
  Ga0080574_TMP2520: cytochrome bo3 quinol oxidase subunit 4 [K02300]
  Ga0080574_TMP1193: cell division protein FtsI (penicillin-binding protein 3) [K03587; EC 3.4.16.4]
  Ga0080574_TMP2893: monofunctional biosynthetic peptidoglycan transglycosylase [K03814; EC 2.4.99.28]
  Ga0080574_TMP4611: penicillin-binding protein 1A [K05366; EC 2.4.99.28, 3.4.16.4]
  Ga0080574_TMP2861: penicillin-binding protein 1C [K05367; EC 2.4.99.28]
  Ga0080574_TMP3184: peptidoglycan glycosyltransferase [K05515; EC 3.4.16.4]
  Ga0080574_TMP3643: D-alanyl-D-alanine carboxypeptidase (penicillin-binding protein 5/6) [K07258; EC 3.4.16.4]
  Ga0080574_TMP1676: D-alanyl-D-alanine carboxypeptidase [K07259; EC 3.4.16.4, 3.4.21.-]
  Ga0080574_TMP1404: sulfide dehydrogenase (flavocytochrome c), cytochrome c subunit [K08738]
  Ga0080574_TMP2305: cytochrome c [K08738]
  Ga0080574_TMP281: cytochrome c [K08738]
  Ga0080574_TMP3211: cytochrome c [K08738]
  Ga0080574_TMP3322: cytochrome c [K08738]

[Modules complete in this genome]
  Valine/isoleucine biosynthesis, pyruvate => valine / 2-oxobutanoate => isoleucine (M00019)
  Serine biosynthesis, glycerate-3P => serine (M00020)
  Cysteine biosynthesis, serine => cysteine (M00021)
  Shikimate pathway, phosphoenolpyruvate + erythrose-4P => chorismate (M00022)
  Tryptophan biosynthesis, chorismate => tryptophan (M00023)
  C10-C20 isoprenoid biosynthesis, bacteria (M00364)
  Ornithine biosynthesis, glutamate => ornithine (M00028)
  Pyrimidine degradation, uracil => beta-alanine, thymine => 3-aminoisobutanoate (M00046)
  De novo purine biosynthesis, PRPP + glutamine => IMP (M00048)
  Adenine ribonucleotide biosynthesis, IMP => ADP,ATP (M00049)
  Guanine ribonucleotide biosynthesis, IMP => GDP,GTP (M00050)
  Pyrimidine ribonucleotide biosynthesis, UMP => UDP/UTP,CDP/CTP (M00052)
  Cytochrome c oxidase, cbb3-type (M00156)
  Ectoine biosynthesis, aspartate => ectoine (M00033)
  Deoxyribonucleotide biosynthesis, ADP/GDP/CDP/UDP => dATP/dGTP/dCTP/dUTP (M00053)
  Leucine degradation, leucine => acetoacetate + acetyl-CoA (M00036)
  beta-Oxidation, acyl-CoA synthesis (M00086)
  C1-unit interconversion, prokaryotes (M00140)
  Cytochrome bd ubiquinol oxidase (M00153)
  NADH:quinone oxidoreductase, prokaryotes (M00144)
  Succinate dehydrogenase, prokaryotes (M00149)
  Citrate cycle, first carbon oxidation, oxaloacetate => 2-oxoglutarate (M00010)
  Citrate cycle, second carbon oxidation, 2-oxoglutarate => oxaloacetate (M00011)
  Glycolysis, core module involving three-carbon compounds (M00002)
  Gluconeogenesis, oxaloacetate => fructose-6P (M00003)
  Pentose phosphate pathway (Pentose phosphate cycle) (M00004)
  PRPP biosynthesis, ribose-5P => PRPP (M00005)
  Pentose phosphate pathway, oxidative phase, glucose-6P => ribulose-5P (M00006)
  Glycolysis (Embden-Meyerhof pathway), glucose => pyruvate (M00001)
  NAD biosynthesis, aspartate => quinolinate => NAD (M00115)
  Glutathione biosynthesis, glutamate => glutathione (M00118)
  Pentose phosphate pathway, non-oxidative phase, fructose-6P => ribose-5P (M00007)
  Entner-Doudoroff pathway, glucose-6P => glyceraldehyde-3P + pyruvate (M00008)
  Citrate cycle (TCA cycle, Krebs cycle) (M00009)
  Proline biosynthesis, glutamate => proline (M00015)
  Lysine biosynthesis, succinyl-DAP pathway, aspartate => lysine (M00016)
  Coenzyme A biosynthesis, pantothenate => CoA (M00120)
  Ethylmalonyl pathway (M00373)
  Cobalamin biosynthesis, cobyrinate a,c-diamide => cobalamin (M00122)
  C5 isoprenoid biosynthesis, non-mevalonate pathway (M00096)
  Propanoyl-CoA metabolism, propanoyl-CoA => succinyl-CoA (M00741)
  Cytochrome bc1 complex respiratory unit (M00151)
  Cytochrome c oxidase, prokaryotes (M00155)
  UDP-Glc biosynthesis, Glc => UDP-Glc (M00549)
  Betaine biosynthesis, choline => betaine (M00555)
  Glycine cleavage system (M00621)
  Cytochrome o ubiquinol oxidase (M00417)
  Assimilatory nitrate reduction, nitrate => ammonia (M00531)
  Sulfur oxidation, SOX system, thiosulfate => sulfate (M00595)
  Isoleucine biosynthesis, threonine => 2-oxobutanoate => isoleucine (M00570)
  F-type ATPase, prokaryotes and chloroplasts (M00157)
  Leucine biosynthesis, 2-oxoisovalerate => 2-oxoisocaproate (M00432)
  Fatty acid biosynthesis, initiation (M00082)
  Fatty acid biosynthesis, elongation (M00083)
  Pyruvate oxidation, pyruvate => acetyl-CoA (M00307)
  Phthalate degradation, phthalate => protocatechuate (M00623)
  beta-Oxidation (M00087)
  Phosphatidylcholine (PC) biosynthesis, PE => PC (M00091)
  Phosphatidylethanolamine (PE) biosynthesis, PA => PS => PE (M00093)
  Reductive pentose phosphate cycle (Calvin cycle) (M00165)
  CAM (Crassulacean acid metabolism), light (M00169)
  Arginine biosynthesis, ornithine => arginine (M00844)
  dTDP-L-Rha biosynthesis, Glc-1P => dTDP-L-Rha (M00793)
  Glycogen biosynthesis, glucose-1P => glycogen/starch (M00854)
  Lipoic acid biosynthesis, plants and bacteria, octanoyl-ACP => dihydrolipoyl-E2/H (M00881)
  Pyrimidine deoxyribonucleotide biosynthesis, UDP => dTTP (M00938)
  Proline degradation, proline => glutamate (M00970)
  Guanine ribonucleotide degradation, GMP => Urate (M00959)
  Cobalamin biosynthesis, aerobic, uroporphyrinogen III => precorrin 2 => cobyrinate a,c-diamide (M00925)
  UDP-GlcNAc biosynthesis, prokaryotes, Fru-6P => UDP-GlcNAc (M00909)
  Adenine ribonucleotide degradation, AMP => Urate (M00958)
  UDP-MurNAc biosynthesis, Fru-6P => UDP-MurNAc (M00995)
  GDP-L-Fuc biosynthesis, GDP-Man => GDP-L-Fuc (M01016)
  UDP-GlcA/GalA biosynthesis, UDP-Glc => UDP-GlcA => UDP-GalA (M00999)
  GDP-Man biosynthesis, Fru-6P => GDP-Man (M01000)

[Related pathways]
  Glycolysis / Gluconeogenesis; Citrate cycle (TCA cycle); Pentose phosphate pathway; Pentose and glucuronate interconversions; Fructose and mannose metabolism; Galactose metabolism; Ascorbate and aldarate metabolism; Fatty acid biosynthesis; Fatty acid degradation; Secondary bile acid biosynthesis; Ubiquinone and other terpenoid-quinone biosynthesis; Oxidative phosphorylation; Arginine biosynthesis; Purine metabolism; Pyrimidine metabolism; Alanine, aspartate and glutamate metabolism; Glycine, serine and threonine metabolism; Monobactam biosynthesis; Cysteine and methionine metabolism; Valine, leucine and isoleucine degradation; Valine, leucine and isoleucine biosynthesis; Lysine biosynthesis; Lysine degradation; Arginine and proline metabolism; Carbapenem biosynthesis; Histidine metabolism; Tyrosine metabolism; Phenylalanine metabolism; Chlorocyclohexane and chlorobenzene degradation; Benzoate degradation; Fluorobenzoate degradation; Furfural degradation; Tryptophan metabolism; Phenylalanine, tyrosine and tryptophan biosynthesis; Novobiocin biosynthesis; Phenazine biosynthesis; beta-Alanine metabolism; Taurine and hypotaurine metabolism; Phosphonate and phosphinate metabolism; Selenocompound metabolism; Cyanoamino acid metabolism; D-Amino acid metabolism; Glutathione metabolism; Starch and sucrose metabolism; Amino sugar and nucleotide sugar metabolism; Streptomycin biosynthesis; Polyketide sugar unit biosynthesis; Acarbose and validamycin biosynthesis; Lipopolysaccharide biosynthesis; O-Antigen nucleotide sugar biosynthesis; Exopolysaccharide biosynthesis; Peptidoglycan biosynthesis; Teichoic acid biosynthesis; Glycerolipid metabolism; Inositol phosphate metabolism; Glycerophospholipid metabolism; Sphingolipid metabolism; Pyruvate metabolism; Toluene degradation; Polycyclic aromatic hydrocarbon degradation; Chloroalkane and chloroalkene degradation; Naphthalene degradation; Aminobenzoate degradation; Glyoxylate and dicarboxylate metabolism; Nitrotoluene degradation; Propanoate metabolism; Styrene degradation; Butanoate metabolism; C5-Branched dibasic acid metabolism; One carbon pool by folate; Methane metabolism; Carbon fixation by Calvin cycle; Other carbon fixation pathways; Thiamine metabolism; Riboflavin metabolism; Vitamin B6 metabolism; Nicotinate and nicotinamide metabolism; Pantothenate and CoA biosynthesis; Biotin metabolism; Lipoic acid metabolism; Folate biosynthesis; Atrazine degradation; Porphyrin metabolism; Terpenoid backbone biosynthesis; Limonene degradation; Carotenoid biosynthesis; Pinene, camphor and geraniol degradation; Nitrogen metabolism; Sulfur metabolism; Caprolactam degradation; Degradation of flavonoids; Biosynthesis of various plant secondary metabolites; Biosynthesis of siderophore group nonribosomal peptides; Biosynthesis of vancomycin group antibiotics; Biosynthesis of type II polyketide products
